Escherichia coli str. K-12 substr. MG1655 (macsbio/efmviz): Transport, Inner Membrane (part 2 of 2)
Organism: Escherichia coli
307 reactions and 232 genes.

- H+ [periplasm] + L-Histidine [periplasm] <-> H+ [cytosol] + L-Histidine [cytosol]. L-histidine reversible transport via proton symport (periplasm), encoded by aroP.
- H+ [periplasm] + L-Homoserine [cytosol] -> H+ [cytosol] + L-Homoserine [periplasm]. L-homoserineserine efflux via proton symport, encoded by rhtB or rhtA.
- 3-(3-hydroxy-phenyl)propionate [periplasm] + H+ [periplasm] <-> 3-(3-hydroxy-phenyl)propionate [cytosol] + H+ [cytosol]. 3-(3-hydroxyphenyl)propionate transport via proton symport, reversible (periplasm), encoded by mhpT.
- Hypoxanthine [periplasm] <-> Hypoxanthine [cytosol]. Hypoxanthine transport (periplasm), no gene assigned.
- H+ [periplasm] + L-Idonate [periplasm] <-> H+ [cytosol] + L-Idonate [cytosol]. L-idonate transport via proton symport, reversible (periplasm) (EC 3.6.3.-), encoded by idnT.
- ATP [cytosol] + H2O [cytosol] + L-Isoleucine [periplasm] -> ADP [cytosol] + H+ [cytosol] + L-Isoleucine [cytosol] + Phosphate [cytosol]. L-isoleucine transport via ABC system (periplasm), encoded by livJ and livH and livM and livF and livG.
- H+ [periplasm] + L-Isoleucine [periplasm] <-> H+ [cytosol] + L-Isoleucine [cytosol]. L-isoleucine reversible transport via proton symport (periplasm), encoded by brnQ.
- Myo-Inositol [periplasm] + Sodium [periplasm] -> Myo-Inositol [cytosol] + Sodium [cytosol]. Na+/myo-inositol symporter (periplasm), encoded by yidK.
- H+ [periplasm] + Inosine [periplasm] -> H+ [cytosol] + Inosine [cytosol]. Inosine transport in via proton symport (periplasm), encoded by nupG.
- H+ [periplasm] + Inosine [periplasm] <-> H+ [cytosol] + Inosine [cytosol]. Inosine transport in via proton symport (periplasm), encoded by xapB.
- ATP [cytosol] + H2O [cytosol] + Isethionic acid [periplasm] -> ADP [cytosol] + H+ [cytosol] + Isethionic acid [cytosol] + Phosphate [cytosol]. Isethionate transport via ABC system (periplasm), encoded by (tauC and tauA and tauB) or (ssuB and ssuC and ssuA).
- ATP [cytosol] + H2O [cytosol] + KDO(2)-lipid IV(A) [cytosol] -> ADP [cytosol] + H+ [cytosol] + KDO(2)-lipid IV(A) [periplasm] + Phosphate [cytosol]. KDO(2)-lipid IV A transport via ABC system (periplasm), encoded by msbA.
- ATP [cytosol] + H2O [cytosol] + L-Leucine [periplasm] -> ADP [cytosol] + H+ [cytosol] + L-Leucine [cytosol] + Phosphate [cytosol]. L-leucine transport via ABC system (periplasm), encoded by (livK and livH and livF and livM and livG) or (livM and livJ and livG and livF and livH).
- H+ [periplasm] + L-Leucine [periplasm] <-> H+ [cytosol] + L-Leucine [cytosol]. L-leucine reversible transport via proton symport (periplasm), encoded by brnQ.
- H+ [periplasm] + L-Lyxose [periplasm] -> H+ [cytosol] + L-Lyxose [cytosol]. L-Lyxose transport via proton symport (periplasm), encoded by rhaT.
- H+ [periplasm] + L-Lactate [periplasm] <-> H+ [cytosol] + L-Lactate [cytosol]. L-lactate reversible transport via proton symport (periplasm), encoded by lldP or glcA.
- 2 H+ [periplasm] + D-Malate [periplasm] -> 2 H+ [cytosol] + D-Malate [cytosol]. D-Malate transport via proton symport (2 H) (periplasm), encoded by dctA.
- ATP [cytosol] + H2O [cytosol] + Maltohexaose [periplasm] -> ADP [cytosol] + H+ [cytosol] + Maltohexaose [cytosol] + Phosphate [cytosol]. Maltohexaose transport via ABC system (periplasm), encoded by malF and malG and malE and malK.
- ATP [cytosol] + H2O [cytosol] + Maltopentaose [periplasm] -> ADP [cytosol] + H+ [cytosol] + Maltopentaose [cytosol] + Phosphate [cytosol]. Maltopentaose transport via ABC system (periplasm), encoded by malG and malF and malK and malE.
- ATP [cytosol] + H2O [cytosol] + Maltotriose [periplasm] -> ADP [cytosol] + H+ [cytosol] + Maltotriose [cytosol] + Phosphate [cytosol]. Maltotriose transport via ABC system (periplasm) (EC 3.6.3.-), encoded by malK and malE and malG and malF.
- ATP [cytosol] + H2O [cytosol] + Maltotetraose [periplasm] -> ADP [cytosol] + H+ [cytosol] + Maltotetraose [cytosol] + Phosphate [cytosol]. Maltotetraose transport via ABC system (periplasm) (EC 3.6.3.-), encoded by malE and malK and malF and malG.
- ATP [cytosol] + H2O [cytosol] + Maltose [periplasm] -> ADP [cytosol] + H+ [cytosol] + Maltose [cytosol] + Phosphate [cytosol]. Maltose transport via ABC system (periplasm) (EC 3.6.3.19), encoded by malE and malK and malF and malG.
- Maltose [periplasm] + Phosphoenolpyruvate [cytosol] -> Maltose 6'-phosphate [cytosol] + Pyruvate [cytosol]. Maltose transport via PEP:Pyr PTS (periplasm), encoded by crr and ptsI and ptsH and malX.
- 2 H+ [periplasm] + L-Malate [periplasm] -> 2 H+ [cytosol] + L-Malate [cytosol]. Malate transport via proton symport (2 H) (periplasm), encoded by dctA.
- 3 H+ [periplasm] + L-Malate [periplasm] -> 3 H+ [cytosol] + L-Malate [cytosol]. Malate transport via proton symport (3 H) (periplasm), encoded by dcuA or dcuB.
- D-Mannose 6-phosphate [periplasm] + 2 Phosphate [cytosol] -> D-Mannose 6-phosphate [cytosol] + 2 Phosphate [periplasm]. Mannose-6-phosphate transport via phosphate antiport (periplasm), encoded by uhpT.
- 2(alpha-D-Mannosyl)-D-glycerate [periplasm] + Phosphoenolpyruvate [cytosol] -> 2(alpha-D-Mannosyl-6-phosphate)-D-glycerate [cytosol] + Pyruvate [cytosol]. 2-O-alpha-mannosyl-D-glycerate transport via PEP:Pyr PTS (periplasm), encoded by ptsH and ptsI and mngA.
- D-Mannose [periplasm] + Phosphoenolpyruvate [cytosol] -> D-Mannose 6-phosphate [cytosol] + Pyruvate [cytosol]. D-mannose transport via PEP:Pyr PTS (periplasm), encoded by ptsI and manZ and manY and ptsH and manX.
- ATP [cytosol] + H2O [cytosol] + D-Methionine [periplasm] -> ADP [cytosol] + H+ [cytosol] + D-Methionine [cytosol] + Phosphate [cytosol]. D-methionine transport via ABC system (periplasm), encoded by metN and metQ and metI.
- ATP [cytosol] + H2O [cytosol] + L-Methionine Sulfoxide [periplasm] -> ADP [cytosol] + H+ [cytosol] + L-Methionine Sulfoxide [cytosol] + Phosphate [cytosol]. L-methionine S-oxide transport via ABC system (periplasm), no gene assigned.
- ATP [cytosol] + H2O [cytosol] + L-methionine-R-sulfoxide [periplasm] -> ADP [cytosol] + H+ [cytosol] + L-methionine-R-sulfoxide [cytosol] + Phosphate [cytosol]. L-methionine R-oxide transport via ABC system (periplasm), no gene assigned.
- ATP [cytosol] + H2O [cytosol] + L-Methionine [periplasm] -> ADP [cytosol] + H+ [cytosol] + L-Methionine [cytosol] + Phosphate [cytosol]. L-methionine transport via ABC system (periplasm), encoded by metQ and metN and metI.
- H+ [periplasm] + S-Methyl-L-methionine [periplasm] -> H+ [cytosol] + S-Methyl-L-methionine [cytosol]. S-methylmethionine permease (periplasm), encoded by mmuP.
- D-Mannitol [periplasm] + Phosphoenolpyruvate [cytosol] -> D-Mannitol 1-phosphate [cytosol] + Pyruvate [cytosol]. Mannitol transport via PEP:Pyr PTS (periplasm), encoded by ptsH and mtlA and ptsI.
- H+ [periplasm] + Manganese [periplasm] -> H+ [cytosol] + Manganese [cytosol]. Manganese (Mn+2) transport in via proton symport (periplasm), encoded by mntH.
- ATP [cytosol] + H2O [cytosol] + Methanesulfonate [periplasm] -> ADP [cytosol] + H+ [cytosol] + Methanesulfonate [cytosol] + Phosphate [cytosol]. Methanesulfonate transport via ABC system (periplasm), encoded by ssuB and ssuC and ssuA.
- Nicotinate [periplasm] -> Nicotinate [cytosol]. Nicotinic acid uptake (periplasm), no gene assigned.
- NMN [periplasm] -> NMN [cytosol]. NMN permease (periplasm), encoded by pnuC.
- H2O [cytosol] + NMN [periplasm] -> H+ [cytosol] + Nicotinamide [cytosol] + Alpha-D-Ribose 5-phosphate [cytosol]. NMN transport via NMN glycohydrolase (periplasm) (EC 3.2.2.14), no gene assigned.
- 2 H+ [periplasm] + Orotate [periplasm] -> 2 H+ [cytosol] + Orotate [cytosol]. Orotate transport via proton symport (2 H) (periplasm), encoded by dctA.
- ATP [cytosol] + H2O [cytosol] + 1,2-didodecanoyl-sn-glycerol 3-phosphate [cytosol] -> ADP [cytosol] + H+ [cytosol] + 1,2-didodecanoyl-sn-glycerol 3-phosphate [periplasm] + Phosphate [cytosol]. Phosphatidate transport via ABC system (n-C12:0, periplasm), encoded by msbA.
- ATP [cytosol] + H2O [cytosol] + 1,2-ditetradecanoyl-sn-glycerol 3-phosphate [cytosol] -> ADP [cytosol] + H+ [cytosol] + 1,2-ditetradecanoyl-sn-glycerol 3-phosphate [periplasm] + Phosphate [cytosol]. Phosphatidate transport via ABC system (n-C14:0, periplasm), encoded by msbA.
- ATP [cytosol] + H2O [cytosol] + 1,2-ditetradec-7-enoyl-sn-glycerol 3-phosphate [cytosol] -> ADP [cytosol] + H+ [cytosol] + 1,2-ditetradec-7-enoyl-sn-glycerol 3-phosphate [periplasm] + Phosphate [cytosol]. Phosphatidate transport via ABC system (n-C14:1, periplasm), encoded by msbA.
- ATP [cytosol] + H2O [cytosol] + 1,2-dihexadecanoyl-sn-glycerol 3-phosphate [cytosol] -> ADP [cytosol] + H+ [cytosol] + 1,2-dihexadecanoyl-sn-glycerol 3-phosphate [periplasm] + Phosphate [cytosol]. Phosphatidate transport via ABC system (n-C16:0, periplasm), encoded by msbA.
- ATP [cytosol] + H2O [cytosol] + 1,2-dihexadec-9-enoyl-sn-glycerol 3-phosphate [cytosol] -> ADP [cytosol] + H+ [cytosol] + 1,2-dihexadec-9-enoyl-sn-glycerol 3-phosphate [periplasm] + Phosphate [cytosol]. Phosphatidate transport via ABC system (n-C16:1, periplasm), encoded by msbA.
- ATP [cytosol] + H2O [cytosol] + 1,2-dioctadecanoyl-sn-glycerol 3-phosphate [cytosol] -> ADP [cytosol] + H+ [cytosol] + 1,2-dioctadecanoyl-sn-glycerol 3-phosphate [periplasm] + Phosphate [cytosol]. Phosphatidate transport via ABC system (n-C18:0, periplasm), encoded by msbA.
- ATP [cytosol] + H2O [cytosol] + 1,2-dioctadec-11-enoyl-sn-glycerol 3-phosphate [cytosol] -> ADP [cytosol] + H+ [cytosol] + 1,2-dioctadec-11-enoyl-sn-glycerol 3-phosphate [periplasm] + Phosphate [cytosol]. Phosphatidate transport via ABC system (n-C18:1, periplasm), encoded by msbA.
- H+ [periplasm] + Phenylacetaldehyde [periplasm] <-> H+ [cytosol] + Phenylacetaldehyde [cytosol]. Phenylacetaldehyde reversible transport via proton symport (periplasm), no gene assigned.
- ATP [cytosol] + H2O [cytosol] + Phosphatidylethanolamine (didodecanoyl, n-C12:0) [cytosol] -> ADP [cytosol] + H+ [cytosol] + Phosphatidylethanolamine (didodecanoyl, n-C12:0) [periplasm] + Phosphate [cytosol]. Phosphatidylethanolamine transport via ABC system (n-C12:0, periplasm), encoded by msbA.
- ATP [cytosol] + H2O [cytosol] + Phosphatidylethanolamine (ditetradecanoyl, n-C14:0) [cytosol] -> ADP [cytosol] + H+ [cytosol] + Phosphatidylethanolamine (ditetradecanoyl, n-C14:0) [periplasm] + Phosphate [cytosol]. Phosphatidylethanolamine transport via ABC system (n-C14:0, periplasm), encoded by msbA.
- ATP [cytosol] + H2O [cytosol] + Phosphatidylethanolamine (ditetradec-7-enoyl, n-C14:1) [cytosol] -> ADP [cytosol] + H+ [cytosol] + Phosphatidylethanolamine (ditetradec-7-enoyl, n-C14:1) [periplasm] + Phosphate [cytosol]. Phosphatidylethanolamine transport via ABC system (n-C14:1, periplasm), encoded by msbA.
- ATP [cytosol] + H2O [cytosol] + Phosphatidylethanolamine (dihexadecanoyl, n-C16:0) [cytosol] -> ADP [cytosol] + H+ [cytosol] + Phosphatidylethanolamine (dihexadecanoyl, n-C16:0) [periplasm] + Phosphate [cytosol]. Phosphatidylethanolamine transport via ABC system (n-C16:0, periplasm), encoded by msbA.
- ATP [cytosol] + H2O [cytosol] + Phosphatidylethanolamine (dihexadec-9enoyl, n-C16:1) [cytosol] -> ADP [cytosol] + H+ [cytosol] + Phosphatidylethanolamine (dihexadec-9enoyl, n-C16:1) [periplasm] + Phosphate [cytosol]. Phosphatidylethanolamine transport via ABC system (n-C16:1, periplasm), encoded by msbA.
- ATP [cytosol] + H2O [cytosol] + Phosphatidylethanolamine (dioctadecanoyl, n-C18:0) [cytosol] -> ADP [cytosol] + H+ [cytosol] + Phosphatidylethanolamine (dioctadecanoyl, n-C18:0) [periplasm] + Phosphate [cytosol]. Phosphatidylethanolamine transport via ABC system (n-C18:0, periplasm), encoded by msbA.
- ATP [cytosol] + H2O [cytosol] + Phosphatidylethanolamine (dioctadec-11-enoyl, n-C18:1) [cytosol] -> ADP [cytosol] + H+ [cytosol] + Phosphatidylethanolamine (dioctadec-11-enoyl, n-C18:1) [periplasm] + Phosphate [cytosol]. Phosphatidylethanolamine transport via ABC system (n-C18:1, periplasm), encoded by msbA.
- ATP [cytosol] + H2O [cytosol] + Phosphatidylglycerol (didodecanoyl, n-C12:0) [cytosol] -> ADP [cytosol] + H+ [cytosol] + Phosphatidylglycerol (didodecanoyl, n-C12:0) [periplasm] + Phosphate [cytosol]. Phosphatidylglycerol transport via ABC system (n-C12:0, periplasm), encoded by msbA.
- ATP [cytosol] + H2O [cytosol] + Phosphatidylglycerol (ditetradecanoyl, n-C14:0) [cytosol] -> ADP [cytosol] + H+ [cytosol] + Phosphatidylglycerol (ditetradecanoyl, n-C14:0) [periplasm] + Phosphate [cytosol]. Phosphatidylglycerol transport via ABC system (n-C14:0, periplasm), encoded by msbA.
- ATP [cytosol] + H2O [cytosol] + Phosphatidylglycerol (ditetradec-7-enoyl, n-C14:1) [cytosol] -> ADP [cytosol] + H+ [cytosol] + Phosphatidylglycerol (ditetradec-7-enoyl, n-C14:1) [periplasm] + Phosphate [cytosol]. Phosphatidylglycerol transport via ABC system (n-C14:1, periplasm), encoded by msbA.
- ATP [cytosol] + H2O [cytosol] + Phosphatidylglycerol (dihexadecanoyl, n-C16:0) [cytosol] -> ADP [cytosol] + H+ [cytosol] + Phosphatidylglycerol (dihexadecanoyl, n-C16:0) [periplasm] + Phosphate [cytosol]. Phosphatidylglycerol transport via ABC system (n-C16:0, periplasm), encoded by msbA.
- ATP [cytosol] + H2O [cytosol] + Phosphatidylglycerol (dihexadec-9-enoyl, n-C16:1) [cytosol] -> ADP [cytosol] + H+ [cytosol] + Phosphatidylglycerol (dihexadec-9-enoyl, n-C16:1) [periplasm] + Phosphate [cytosol]. Phosphatidylglycerol transport via ABC system (n-C16:1, periplasm), encoded by msbA.
- ATP [cytosol] + H2O [cytosol] + Phosphatidylglycerol (dioctadecanoyl, n-C18:0) [cytosol] -> ADP [cytosol] + H+ [cytosol] + Phosphatidylglycerol (dioctadecanoyl, n-C18:0) [periplasm] + Phosphate [cytosol]. Phosphatidylglycerol transport via ABC system (n-C18:0, periplasm), encoded by msbA.
- ATP [cytosol] + H2O [cytosol] + Phosphatidylglycerol (dioctadec-11-enoyl, n-C18:1) [cytosol] -> ADP [cytosol] + H+ [cytosol] + Phosphatidylglycerol (dioctadec-11-enoyl, n-C18:1) [periplasm] + Phosphate [cytosol]. Phosphatidylglycerol transport via ABC system (n-C18:1, periplasm), encoded by msbA.
- ATP [cytosol] + H2O [cytosol] + Phosphatidylglycerophosphate (didodecanoyl, n-C12:0) [cytosol] -> ADP [cytosol] + H+ [cytosol] + Phosphatidylglycerophosphate (didodecanoyl, n-C12:0) [periplasm] + Phosphate [cytosol]. Phosphatidylglycerophosphate transport via ABC system (n-C12:0, periplasm), encoded by msbA.
- ATP [cytosol] + H2O [cytosol] + Phosphatidylglycerophosphate (ditetradecanoyl, n-C14:0) [cytosol] -> ADP [cytosol] + H+ [cytosol] + Phosphatidylglycerophosphate (ditetradecanoyl, n-C14:0) [periplasm] + Phosphate [cytosol]. Phosphatidylglycerophosphate transport via ABC system (n-C14:0, periplasm), encoded by msbA.
- ATP [cytosol] + H2O [cytosol] + Phosphatidylglycerophosphate (ditetradec-7-enoyl, n-C14:1) [cytosol] -> ADP [cytosol] + H+ [cytosol] + Phosphatidylglycerophosphate (ditetradec-7-enoyl, n-C14:1) [periplasm] + Phosphate [cytosol]. Phosphatidylglycerophosphate transport via ABC system (n-C14:1, periplasm), encoded by msbA.
- ATP [cytosol] + H2O [cytosol] + Phosphatidylglycerophosphate (dihexadecanoyl, n-C16:0) [cytosol] -> ADP [cytosol] + H+ [cytosol] + Phosphatidylglycerophosphate (dihexadecanoyl, n-C16:0) [periplasm] + Phosphate [cytosol]. Phosphatidylglycerophosphate transport via ABC system (n-C16:0, periplasm), encoded by msbA.
- ATP [cytosol] + H2O [cytosol] + Phosphatidylglycerophosphate (dihexadec-9-enoyl, n-C16:1) [cytosol] -> ADP [cytosol] + H+ [cytosol] + Phosphatidylglycerophosphate (dihexadec-9-enoyl, n-C16:1) [periplasm] + Phosphate [cytosol]. Phosphatidylglycerophosphate transport via ABC system (n-C16:1, periplasm), encoded by msbA.
- ATP [cytosol] + H2O [cytosol] + Phosphatidylglycerophosphate (dioctadecanoyl, n-C18:0) [cytosol] -> ADP [cytosol] + H+ [cytosol] + Phosphatidylglycerophosphate (dioctadecanoyl, n-C18:0) [periplasm] + Phosphate [cytosol]. Phosphatidylglycerophosphate transport via ABC system (n-C18:0, periplasm), encoded by msbA.
- ATP [cytosol] + H2O [cytosol] + Phosphatidylglycerophosphate (dioctadec-11-enoyl, n-C18:1) [cytosol] -> ADP [cytosol] + H+ [cytosol] + Phosphatidylglycerophosphate (dioctadec-11-enoyl, n-C18:1) [periplasm] + Phosphate [cytosol]. Phosphatidylglycerophosphate transport via ABC system (n-C18:1, periplasm), encoded by msbA.
- ATP [cytosol] + H2O [cytosol] + Protoheme [cytosol] -> ADP [cytosol] + H+ [cytosol] + Protoheme [periplasm] + Phosphate [cytosol]. Protoheme transport via ABC system (periplasm) (EC 3.6.3.41), encoded by ccmA and ccmB and ccmC.
- H+ [periplasm] + L-Phenylalanine [periplasm] <-> H+ [cytosol] + L-Phenylalanine [cytosol]. L-phenylalanine reversible transport via proton symport (periplasm), encoded by pheP or aroP.
- Sodium [periplasm] + (R)-Pantothenate [periplasm] -> Sodium [cytosol] + (R)-Pantothenate [cytosol]. Pantothenate sodium symporter (periplasm), encoded by panF.
- Propanal [cytosol] <-> Propanal [periplasm]. Propanal transport via channel (periplasm), no gene assigned.
- Sodium [periplasm] + Propionate (n-C3:0) [periplasm] -> Sodium [cytosol] + Propionate (n-C3:0) [cytosol]. Na+/Propionate symporter (periplasm), encoded by putP.
- H+ [periplasm] + Phenylpropanoate [periplasm] <-> H+ [cytosol] + Phenylpropanoate [cytosol]. 3-phenylpropionate transport via proton symport, reversible (periplasm), encoded by hcaT.
- ATP [cytosol] + H2O [cytosol] + L-Prolinylglycine [periplasm] -> ADP [cytosol] + H+ [cytosol] + Phosphate [cytosol] + L-Prolinylglycine [cytosol]. L-Prolinylglycine (Pro-Gly) transport via ABC system (periplasm), encoded by dppB and dppC and dppD and dppA and dppF.
- ATP [cytosol] + H2O [cytosol] + L-Proline [periplasm] -> ADP [cytosol] + H+ [cytosol] + Phosphate [cytosol] + L-Proline [cytosol]. L-proline transport via ABC system (periplasm), encoded by proX and proW and proV.
- H+ [periplasm] + L-Proline [periplasm] <-> H+ [cytosol] + L-Proline [cytosol]. L-proline reversible transport via proton symport (periplasm), encoded by proP.
- Sodium [periplasm] + L-Proline [periplasm] -> Sodium [cytosol] + L-Proline [cytosol]. Na+/Proline-L symporter (periplasm), encoded by putP.
- H+ [periplasm] + Psicoselysine [periplasm] -> H+ [cytosol] + Psicoselysine [cytosol]. Psicoselysine transport via proton symport (periplasm), encoded by frlA.
- ATP [cytosol] + H2O [cytosol] + Putrescine [periplasm] -> ADP [cytosol] + H+ [cytosol] + Phosphate [cytosol] + Putrescine [cytosol]. Putrescine transport via ABC system (periplasm) (EC 3.6.3.31), encoded by (ydcV and ydcT and ydcU and ydcS) or (potD and potA and potB and potC) or (potI and potH and potG and potF).
- Ornithine [cytosol] + Putrescine [periplasm] <-> Ornithine [periplasm] + Putrescine [cytosol]. Putrescine/ornithine antiporter (periplasm), encoded by potE.
- L-Arginine [periplasm] + Ornithine [cytosol] <-> L-Arginine [cytosol] + Ornithine [periplasm]. Arginine/ornithine antiporter (periplasm), encoded by ydgI.
- Agmatine [cytosol] + L-Arginine [periplasm] <-> Agmatine [periplasm] + L-Arginine [cytosol]. Arginine/agmatine antiport (periplasm), encoded by adiC.
- L-Arginine [cytosol] + H+ [periplasm] -> L-Arginine [periplasm] + H+ [cytosol]. L-arginine transport out via proton antiport (cytoplasm to periplasm), encoded by argO.
- L-Arginine [periplasm] + ATP [cytosol] + H2O [cytosol] -> ADP [cytosol] + L-Arginine [cytosol] + H+ [cytosol] + Phosphate [cytosol]. L-arginine transport via ABC system (periplasm) (EC 3.6.3.21), encoded by (hisM and argT and hisP and hisQ) or (artQ and artJ and artI and artM and artP).
- ATP [cytosol] + H2O [cytosol] + Ornithine [periplasm] -> ADP [cytosol] + H+ [cytosol] + Ornithine [cytosol] + Phosphate [cytosol]. Ornithine transport via ABC system (periplasm) (EC 3.6.3.21), encoded by hisP and hisQ and hisM and argT.
- H+ [periplasm] + Putrescine [periplasm] -> H+ [cytosol] + Putrescine [cytosol]. Putrescine transport in via proton symport, encoded by potE or puuP.
- ATP [cytosol] + H2O [cytosol] + D-Ribose [periplasm] -> ADP [cytosol] + H+ [cytosol] + Phosphate [cytosol] + D-Ribose [cytosol]. D-ribose transport via ABC system (periplasm) (EC 3.6.3.17), encoded by (alsA and alsC and alsB) or (ytfT and ytfQ and ytfR and yjfF) or (rbsD and rbsB and rbsA and rbsC).
- H+ [periplasm] + L-Rhamnose [periplasm] -> H+ [cytosol] + L-Rhamnose [cytosol]. L-rhamnose transport via proton symport (periplasm), encoded by rhaT.
- Phosphoenolpyruvate [cytosol] + D-Sorbitol [periplasm] -> Pyruvate [cytosol] + D-Sorbitol 6-phosphate [cytosol]. D-sorbitol transport via PEP:Pyr PTS (periplasm), encoded by ptsI and srlE and srlA and srlB and ptsH.
- H+ [periplasm] + L-Serine [periplasm] <-> H+ [cytosol] + L-Serine [cytosol]. L-serine reversible transport via proton symport (periplasm), encoded by tdcC or sdaC.
- Sodium [periplasm] + L-Serine [periplasm] -> Sodium [cytosol] + L-Serine [cytosol]. L-serine via sodium symport (periplasm), encoded by sstT.
- H+ [periplasm] + Shikimate [periplasm] -> H+ [cytosol] + Shikimate [cytosol]. Shikimate transport in via proton symport (periplasm), encoded by shiA.
- ATP [cytosol] + H2O [cytosol] + Spermidine [periplasm] -> ADP [cytosol] + H+ [cytosol] + Phosphate [cytosol] + Spermidine [cytosol]. Spermidine transport via ABC system (periplasm) (EC 3.6.3.31), encoded by (potB and potA and potD and potC) or (ydcV and ydcT and ydcU and ydcS).
- Phosphoenolpyruvate [cytosol] + Sucrose [periplasm] -> Pyruvate [cytosol] + Sucrose 6-phosphate [cytosol]. Sucrose transport via PEP:Pyr  (periplasm), encoded by ptsI and murP and ptsH and crr.
- ATP [cytosol] + H2O [cytosol] + Sulfoacetate [periplasm] -> ADP [cytosol] + H+ [cytosol] + Phosphate [cytosol] + Sulfoacetate [cytosol]. Sulfoacetate transport via ABC system (periplasm), encoded by ssuC and ssuB and ssuA.
- ATP [cytosol] + H2O [cytosol] + Taurine [periplasm] -> ADP [cytosol] + H+ [cytosol] + Phosphate [cytosol] + Taurine [cytosol]. Taurine transport via ABC system (periplasm) (EC 3.6.3.36), encoded by tauC and tauA and tauB.
- Protein disulfide isomerase II (oxidized) [periplasm] + Fused thiol:disulfide interchange protein (reduced) [cytosol] -> Protein disulfide isomerase II (reduced) [periplasm] + Fused thiol:disulfide interchange protein (oxidized) [cytosol]. Thiol:disulfide reductase (DsbC), encoded by dsbC and dsbD.
- Fused thiol:disulfide interchange protein (reduced) [cytosol] + Periplasmic disulfide isomerase/thiol-disulphide oxidase (oxidized) [periplasm] -> Fused thiol:disulfide interchange protein (oxidized) [cytosol] + Periplasmic disulfide isomerase/thiol-disulphide oxidase (reduced) [periplasm]. Thiol:disulfide reductase (DsbG), encoded by dsbD and dsbG.
- H+ [periplasm] + Thymidine [periplasm] -> H+ [cytosol] + Thymidine [cytosol]. Thymidine transport in via proton symport (periplasm), encoded by nupG or nupC.
- H+ [periplasm] + Thymidine [periplasm] <-> H+ [cytosol] + Thymidine [cytosol]. Thymidine transport in via proton symport (periplasm), encoded by xapB.
- ATP [cytosol] + H2O [cytosol] + Thiamin [periplasm] -> ADP [cytosol] + H+ [cytosol] + Phosphate [cytosol] + Thiamin [cytosol]. Thiamine transport via ABC system (periplasm), encoded by thiB and thiP and thiQ.
- H+ [periplasm] + Thymine [cytosol] -> H+ [cytosol] + Thymine [periplasm]. Thymine transport out via proton antiport (periplasm), no gene assigned.
- Phosphoenolpyruvate [cytosol] + Trehalose [periplasm] -> Pyruvate [cytosol] + Alpha,alpha'-Trehalose 6-phosphate [cytosol]. Trehalose transport via PEP:Pyr PTS (periplasm) (EC 2.7.1.69), encoded by ptsI and crr and ptsH and treB.
- H+ [periplasm] + L-Tryptophan [periplasm] <-> H+ [cytosol] + L-Tryptophan [cytosol]. L-tryptophan reversible transport via proton symport (periplasm), encoded by tnaB or mtr or aroP.
- H+ [periplasm] + L-Tyrosine [periplasm] <-> H+ [cytosol] + L-Tyrosine [cytosol]. L-tyrosine reversible transport via proton symport (periplasm), encoded by tyrP or pheP or aroP.
- H+ [periplasm] + Uracil [periplasm] -> H+ [cytosol] + Uracil [cytosol]. Uracil transport in via proton symport (periplasm), encoded by uraA.
- H+ [periplasm] + Uracil [periplasm] <-> H+ [cytosol] + Uracil [cytosol]. Uracil transport in via proton symport (periplasm), encoded by rutG.
- Urea [periplasm] <-> Urea [cytosol]. Urea transport via facilitate diffusion (periplasm), encoded by glpF.
- H+ [periplasm] + Uridine [periplasm] -> H+ [cytosol] + Uridine [cytosol]. Uridine transport in via proton symport (periplasm), encoded by nupG or nupC.
- H+ [periplasm] + Uridine [periplasm] <-> H+ [cytosol] + Uridine [cytosol]. Uridine transport in via proton symport (periplasm), encoded by xapB.
- ATP [cytosol] + H2O [cytosol] + L-Valine [periplasm] -> ADP [cytosol] + H+ [cytosol] + Phosphate [cytosol] + L-Valine [cytosol]. L-valine transport via ABC system (periplasm), encoded by livG and livM and livH and livF and livJ.
- H+ [periplasm] + L-Valine [periplasm] <-> H+ [cytosol] + L-Valine [cytosol]. L-valine reversible transport via proton symport (periplasm), encoded by brnQ.
- H+ [periplasm] + Xanthine [periplasm] -> H+ [cytosol] + Xanthine [cytosol]. Xanthine transport in via proton symport (periplasm), encoded by xanP.
- Xanthine [periplasm] <-> Xanthine [cytosol]. Xanthine reversible transport (periplasm), no gene assigned.
- H+ [periplasm] + Xanthosine [periplasm] <-> H+ [cytosol] + Xanthosine [cytosol]. Xanthosine transport via proton symport (periplasm), encoded by xapB.
- H+ [periplasm] + L-Xylulose [periplasm] -> H+ [cytosol] + L-Xylulose [cytosol]. L-xylulose transport in via proton symport (periplasm), encoded by yiaN and yiaM and yiaO.
- ATP [cytosol] + H2O [cytosol] + D-Xylose [periplasm] -> ADP [cytosol] + H+ [cytosol] + Phosphate [cytosol] + D-Xylose [cytosol]. D-xylose transport via ABC system (periplasm), encoded by xylF and xylG and xylH.
- H+ [periplasm] + D-Xylose [periplasm] -> H+ [cytosol] + D-Xylose [cytosol]. D-xylose transport in via proton symport (periplasm), encoded by xylE.
- L-Arabinose [periplasm] + ATP [cytosol] + H2O [cytosol] -> ADP [cytosol] + L-Arabinose [cytosol] + H+ [cytosol] + Phosphate [cytosol]. L-arabinose transport via ABC system (periplasm) (EC 3.6.3.17), encoded by araG and araF and araH.
- L-Arabinose [periplasm] + H+ [periplasm] <-> L-Arabinose [cytosol] + H+ [cytosol]. L-arabinose transport via proton symport (periplasm), encoded by araE.
- L-Arabinose [cytosol] + H+ [periplasm] -> L-Arabinose [periplasm] + H+ [cytosol]. L-arabinose transport via proton antiport (periplasm), encoded by ydeA.
- 1,5-Diaminopentane [cytosol] + H+ [periplasm] + L-Lysine [periplasm] -> 1,5-Diaminopentane [periplasm] + H+ [cytosol] + L-Lysine [cytosol]. Lysine/Cadaverine antiporter (periplasm), encoded by cadB.
- H+ [periplasm] + L-Lysine [cytosol] -> H+ [cytosol] + L-Lysine [periplasm]. L-lysine transport out via proton antiport (cytoplasm to periplasm), encoded by argO.
- ATP [cytosol] + H2O [cytosol] + L-Lysine [periplasm] -> ADP [cytosol] + H+ [cytosol] + L-Lysine [cytosol] + Phosphate [cytosol]. L-lysine transport via ABC system (periplasm) (EC 3.6.3.21), encoded by hisM and argT and hisQ and hisP.
- H+ [periplasm] + L-Lysine [periplasm] -> H+ [cytosol] + L-Lysine [cytosol]. L-lysine transport in via proton symport (periplasm), encoded by lysP.
- ATP [cytosol] + D-Carnitine [periplasm] + H2O [cytosol] -> ADP [cytosol] + D-Carnitine [cytosol] + H+ [cytosol] + Phosphate [cytosol]. D-carnitine transport via ABC system (periplasm), encoded by proV and proW and proX.
- D-Carnitine [periplasm] + H+ [periplasm] <-> D-Carnitine [cytosol] + H+ [cytosol]. D-carnitine outward transport (H+ antiport), encoded by proP.
- D-Carnitine [cytosol] + L-Carnitine [periplasm] -> D-Carnitine [periplasm] + L-Carnitine [cytosol]. L-carnitine/D-carnitine antiporter (periplasm), encoded by caiT.
- ATP [cytosol] + L-Cysteine [cytosol] + H2O [cytosol] -> ADP [cytosol] + L-Cysteine [periplasm] + H+ [cytosol] + Phosphate [cytosol]. L-cysteine export via ABC system (cytoplasm to periplasm) (EC 3.6.3.21), encoded by cydD and cydC.
- ATP [cytosol] + L-Cysteine [periplasm] + H2O [cytosol] -> ADP [cytosol] + L-Cysteine [cytosol] + H+ [cytosol] + Phosphate [cytosol]. L-cysteine uptake via ABC system (periplasm) (EC 3.6.3.21), no gene assigned.
- L-Cysteine [cytosol] -> L-Cysteine [periplasm]. L-cysteine export via facilitated transport, encoded by eamB or eamA.
- Formate [periplasm] + H+ [periplasm] -> Formate [cytosol] + H+ [cytosol]. Formate transport via proton symport (uptake only, periplasm), encoded by focA or focB.
- Formate [cytosol] -> Formate [periplasm]. Formate transport via diffusion (cytoplasm to periplasm), encoded by focB or focA.
- ATP [cytosol] + Reduced glutathione [cytosol] + H2O [cytosol] -> ADP [cytosol] + Reduced glutathione [periplasm] + H+ [cytosol] + Phosphate [cytosol]. Glutathione export via ABC system (cytoplasm to periplasm), encoded by cydC and cydD.
- ATP [cytosol] + Reduced glutathione [periplasm] + H2O [cytosol] -> ADP [cytosol] + Reduced glutathione [cytosol] + H+ [cytosol] + Phosphate [cytosol]. Reduced glutathione via ABC system (periplasm), encoded by gsiA and gsiC and gsiB and gsiD.
- H+ [cytosol] + Indole [cytosol] -> H+ [periplasm] + Indole [periplasm]. Indole transport via proton symport, irreversible (periplasm), encoded by acrE and acrF.
- H+ [periplasm] + Indole [periplasm] <-> H+ [cytosol] + Indole [cytosol]. Indole transport via proton symport, reversible (periplasm), encoded by mtr.
- H+ [periplasm] + Lactose [cytosol] -> H+ [cytosol] + Lactose [periplasm]. Lactose transport via proton aniport (periplasm), encoded by ydeA or setA or setB.
- H+ [periplasm] + Lactose [periplasm] <-> H+ [cytosol] + Lactose [cytosol]. Lactose transport via proton symport (periplasm), encoded by lacY.
- H+ [periplasm] + Melibiose [periplasm] -> H+ [cytosol] + Melibiose [cytosol]. Melibiose transport in via symport (periplasm), encoded by melB.
- H+ [periplasm] + Melibiose [cytosol] -> H+ [cytosol] + Melibiose [periplasm]. Melibiose transport in via antiport (periplasm), encoded by ydeA.
- ATP [cytosol] + H2O [cytosol] + L-Threonine [periplasm] -> ADP [cytosol] + H+ [cytosol] + Phosphate [cytosol] + L-Threonine [cytosol]. L-threonine transport via ABC system (periplasm), encoded by livH and livJ and livG and livM and livF.
- H+ [periplasm] + L-Threonine [cytosol] -> H+ [cytosol] + L-Threonine [periplasm]. L-threonine efflux transport via proton antiport (periplasm), encoded by rhtC or rhtA.
- H+ [periplasm] + L-Threonine [periplasm] <-> H+ [cytosol] + L-Threonine [cytosol]. L-threonine reversible transport via proton symport (periplasm), encoded by tdcC.
- Sodium [periplasm] + L-Threonine [periplasm] -> Sodium [cytosol] + L-Threonine [cytosol]. L-threonine  via sodium symport (periplasm), encoded by sstT.